A KEGG organism pathway
Organism: Robiginitalea biformata (Prokaryotes > Bacteria > Bacteroidota > Robiginitalea)
The steps and any description are KEGG's general ones. This genome's genes are matched to them by orthology.

Reaction sequence 1:
(1) Sulfate => Adenylyl sulfate. ATP + Sulfate <=> Diphosphate + Adenylyl sulfate (R00529, EC 2.7.7.4). Catalysed by sulfate adenylyltransferase subunit 1: RB2501_13294; sulfate adenylyltransferase subunit 2: RB2501_13299.
(2) Adenylyl sulfate => 3'-Phosphoadenylyl sulfate. ATP + Adenylyl sulfate <=> ADP + 3'-Phosphoadenylyl sulfate (R00509, EC 2.7.1.25). Catalysed by adenylylsulfate kinase: RB2501_13304.
(3) 3'-Phosphoadenylyl sulfate => Sulfite. Thioredoxin + 3'-Phosphoadenylyl sulfate <=> Thioredoxin disulfide + Sulfite + Adenosine 3',5'-bisphosphate (R02021, EC 1.8.4.8). Catalysed by phosphoadenosine phosphosulfate reductase: RB2501_03135.
(4) Sulfite => Hydrogen sulfide. Hydrogen sulfide + 3 NADP+ + 3 H2O <=> Sulfite + 3 NADPH + 3 H+ (R00858, EC 1.8.1.2). Catalysed by sulfite reductase (NADPH) flavoprotein alpha-component: RB2501_09455. Alternatively: Hydrogen sulfide + 6 Oxidized ferredoxin + 3 H2O <=> Sulfite + 6 Reduced ferredoxin + 6 H+ (R00859, EC 1.8.7.1). Catalysed by sulfite reductase (ferredoxin): RB2501_03130.

Other genes on the map:
  RB2501_12457: hypothetical protein [K16937; EC 1.8.5.2]

Name of this pathway: Sulfur cycle - Robiginitalea biformata
KEGG pathway rbi01320
Class: Pathway map

Sulfur is one of the six most common chemical elements CHNOPS that constitute living organisms. This map shows a biogeochemical cycle of sulfur compounds and how different microorganisms are responsible for chemical transformations under different environments including atmospheric, hydrospheric and lithospheric environments. Details of chemical reactions and responsible enzymes are shown in map00920 for Sulfur metabolism. Here chemical transformations are represented by KEGG modules, including sulfur reduction from elemental sulfur to hydrogen sulfide by sulfur-reducing bacteria and archaea, sulfide oxidation from hydrogen sulfide to elemental sulfur by sulfur-oxidizing phototrophs, sulfur oxidataion from thiosulfate to sulfate by sulfur-oxidizing chemotrophs, dissimilatory sulfate reduction by sulfate-reducing bacteria and archaea, and assimilatory sulfate reduction by both prokaryotes and eukaryotes excluding animals.

Modules complete in this genome:
  Assimilatory sulfate reduction, sulfate => H2S (M00176)
